SRR9274664.asm1 (Gibbons-Lab/2021_microbiome_course_data): Carbohydrate Metabolism
Organism: an organism or community that the file does not name
6 reactions and 3 genes.
The model file names no subsystems; reactions are grouped by the subsystem or pathway that their identifiers have in BiGG, VMH, KEGG or MetaCyc, so a group may be only a fragment of its pathway.

1. Acetate CoA ligase AMP-forming (ACOAM)
   Acetate + ATP → Acetyl adenylate + Diphosphate  (cytosol)
   Genes: k141_9_503

2. Acetyl adenylate CoA ligase AMP-forming (AACLAM)
   Acetyl adenylate + CoA ⇌ Acetyl-CoA + AMP  (cytosol)
   Genes: k141_9_503

3. Alpha-D-Glucose 1-epimerase (GLCE)
   D-Glucose ⇌ Beta-D-Glucose  (cytosol)

4. ATP D-glucose 6-phosphotransferase (GLCBPP)
   ATP + Beta-D-Glucose → ADP + Beta D glucose 6 phosphate + H+  (cytosol)
   Genes: k141_9_527

5. Aldose 1-epimerase (GalMr), EC 5.1.3.3
   Alpha D-glucose ⇌ D-Glucose  (cytosol)
   Genes: k141_5_168

6. Hexokinase (D-glucose:ATP) (HEX1_1)
   ATP + D-Glucose → ADP + D-Glucose 6-phosphate + H+  (cytosol)
   Genes: k141_9_527

Genes: k141_9_503, k141_9_527, k141_5_168